AGORA2 Bacillus pumilus TUAT1: CoA synthesis
Organism: Bacillus pumilus TUAT1
10 reactions and 10 genes.

1. acyl-carrier protein synthase, EC 2.7.8.7
   apoprotein + CoA → acyl carrier protein + H+ + adenosine 3,5-bismonophosphate(4-)  (cytosol)
   Genes: Bacillus_pumilus_TUAT1__.RAST.CDS.511

2. 3-methyl-2-oxobutanoate hydroxymethyltransferase, EC 2.1.2.11
   3-methyl-2-oxobutanoate + H2O + 5,10-Methylenetetrahydrofolate → 2-Dehydropantoate + 5,6,7,8-Tetrahydrofolate  (cytosol)
   Genes: Bacillus_pumilus_TUAT1__.RAST.CDS.2046

3. 2 dehydropantoate 2 reductase, EC 1.1.1.169
   2-Dehydropantoate + H+ + NADPH ⇌ NADP+ + (R)-Pantoate  (cytosol)
   Genes: Bacillus_pumilus_TUAT1__.RAST.CDS.2566 or Bacillus_pumilus_TUAT1__.RAST.CDS.1465

4. pantothenate synthase, EC 6.3.2.1
   beta-alanine + ATP + (R)-Pantoate → AMP + H+ + (R)-Pantothenate + Diphosphate  (cytosol)
   Genes: Bacillus_pumilus_TUAT1__.RAST.CDS.2045

5. Pantothenate Kinase, EC 2.7.1.33
   ATP + (R)-Pantothenate → D-4-Phosphopantothenate + ADP + H+  (cytosol)
   Genes: Bacillus_pumilus_TUAT1__.RAST.CDS.73 or Bacillus_pumilus_TUAT1__.RAST.CDS.2179

6. Phosphopantothenate-Cysteine Ligase, EC 6.3.2.-, 6.3.2.5
   D-4-Phosphopantothenate + ATP + L-cysteine → N-((R)-4-Phosphopantothenoyl)-L-cysteine + AMP + H+ + Diphosphate  (cytosol)
   Genes: Bacillus_pumilus_TUAT1__.RAST.CDS.1532

7. Phosphopantothenoylcysteine Decarboxylase, EC 4.1.1.36
   N-((R)-4-Phosphopantothenoyl)-L-cysteine + H+ → CO2 + Pantetheine 4-phosphate  (cytosol)
   Genes: Bacillus_pumilus_TUAT1__.RAST.CDS.1532 and Bacillus_pumilus_TUAT1__.RAST.CDS.1532

8. Phosphopantetheine Adenylyltransferase (Ec 2.7.7.3)
   ATP + H+ + Pantetheine 4-phosphate → Dephospho-CoA + Diphosphate  (cytosol)
   Genes: Bacillus_pumilus_TUAT1__.RAST.CDS.1456

9. Dephospho Coenzyme A Kinase, EC 2.7.1.24
   ATP + Dephospho-CoA → ADP + CoA + H+  (cytosol)
   Genes: Bacillus_pumilus_TUAT1__.RAST.CDS.2696

10. (R)-4-Phosphopantothenate:L-Cysteine Ligase Ec:6.3.2.5
   D-4-Phosphopantothenate + CTP + L-cysteine → N-((R)-4-Phosphopantothenoyl)-L-cysteine + CMP + H+ + Diphosphate  (cytosol)
   Genes: Bacillus_pumilus_TUAT1__.RAST.CDS.1532